AGORA2 Mycobacterium abscessus subsp bolletii 50594: Unassigned
Organism: Mycobacterium abscessus subsp bolletii 50594
5 reactions and 3 genes.
Reactions are grouped by the subsystem they have in other AGORA2 strains.

1. Propanoate:CoA ligase (AMP-forming) irreversible (r0318i)
   ATP + H+ + Propionate -> Propinol adenylate + Diphosphate  (cytoplasm)
   Genes: MASS_RS02430

2. Propinol Adenylate:Coa Ligase (AMP-Forming) Ec:6.2.1.17 Ec:6.2.1.1 (r0220)
   Propinol adenylate + CoA <-> AMP + H+ + Propanoyl-CoA  (cytoplasm)
   Genes: MASS_RS02430

3. ATP:(R)-Glycerate 3-Phosphotransferase Ec:2.7.1.31 (r0339)
   ATP + D-glycerate -> 3-Phospho-D-glycerate + ADP + H+  (cytoplasm)
   Genes: MASS_RS10085

4. Isocitrate:NADP+ Oxidoreductase (Decarboxylating) Ec:1.1.1.42 (r0422)
   Isocitrate + NADP+ <-> oxalatosuccinate(3-) + H+ + NADPH  (cytoplasm)
   Genes: MASS_RS18805

5. Oxalosuccinate:NADP+ Oxidoreductase (Decarboxylating) Ec:1.1.1.42 (r0082)
   oxalatosuccinate(3-) + H+ -> 2-Oxoglutarate + CO2  (cytoplasm)
   Genes: MASS_RS18805

Genes: MASS_RS18805, MASS_RS02430, MASS_RS10085